Path2Models BMID000000140548: Chloroalkane and chloroalkene degradation
Organism: Staphylococcus pseudintermedius (strain HKU10-03)
4 reactions and 3 genes.
The model assigns no subsystems; reactions are grouped by the KEGG pathway of their KEGG reaction, so a group may be only a fragment of its pathway. Arrows are two-way because the pipeline did not curate directions.

- H2O + trans-3-Chloroallyl aldehyde <-> 2 H(+) + 3-chloroacrylate in the intracellular. R05237 (EC 1.2.1.3), encoded by SPSINT_1673 or SPSINT_1785.
- H2O + cis-3-Chloroallyl aldehyde <-> 2 H(+) + cis-3-Chloroacrylic acid in the intracellular. R05238 (EC 1.2.1.3), encoded by SPSINT_1673 or SPSINT_1785.
- H(+) + glycolate + Cl(-) <-> chloroacetate + H2O in the intracellular. Chloroacetic acid halidohydrolase (EC 3.8.1.10, 3.8.1.2, 3.8.1.3, 3.8.1.9), encoded by MetaCyc_GH0P_2208_MONOMER.
- 2 H(+) + NADH(2-) + chloroacetate <-> chloroacetaldehyde + H2O + NAD(+) in the intracellular. Chloroacetaldehyde:NAD+ oxidoreductase (EC 1.2.1.-, 1.2.1.3), encoded by SPSINT_1673 or SPSINT_1785.